One subsystem of AGORA2 Staphylococcus aureus M0622, a genome-scale metabolic model of Staphylococcus aureus M0622, version 2.01: 183 reactions and 112 genes.

1. Demand for ATP, Cytosolic
   ATP + H2O -> ADP + H+ + phosphate  (cytosol)

2. DNA replication
   -> DNA replication  (cytosol)
   Genes: U33_RS10815 and U33_RS17280 and U33_RS17285 and U33_RS10920 and U33_RS17265 and U33_RS10250 and U33_RS05990 and unknown gene and U33_RS11255 and U33_RS11375 and U33_RS13400 and (U33_RS05575 or U33_RS14240 or U33_RS07930) and U33_RS09640 and U33_RS06040 and unknown gene and U33_RS17260 and U33_RS10925 and U33_RS11840 and U33_RS09725 and U33_RS13405 and U33_RS10245 and U33_RS11930 and U33_RS09535

3. Protein biosynthesis
   -> Protein biosynthesis  (cytosol)
   Genes: U33_RS17330 and U33_RS10725 and U33_RS14945 and U33_RS11675 and U33_RS09660 and (U33_RS11200 or U33_RS10155 or U33_RS17715) and U33_RS14935 and U33_RS14905 and U33_RS09675 and U33_RS17300 and unknown gene and U33_RS05570 and U33_RS09160 and U33_RS11745 and U33_RS11835 and U33_RS11815 and U33_RS06415 and U33_RS06325 and U33_RS13380 and U33_RS11820 and U33_RS09110 and U33_RS12205 and U33_RS09840 and U33_RS17255 and U33_RS11595 and unknown gene and U33_RS12010 and U33_RS06165 and U33_RS09165 and U33_RS09440 and U33_RS09755 and U33_RS13385 and U33_RS14990 and U33_RS14955 and U33_RS08475 and U33_RS14830 and unknown gene and U33_RS11665 and U33_RS14865 and U33_RS14855 and U33_RS05580 and U33_RS14985 and (U33_RS14925 or U33_RS10160) and U33_RS14960 and U33_RS12060 and U33_RS14975 and U33_RS14870 and (U33_RS0102970 or U33_RS06205) and U33_RS06385 and U33_RS14915 and U33_RS06375 and U33_RS11320 and U33_RS13375 and U33_RS06070 and U33_RS06380 and U33_RS11370 and U33_RS14875 and U33_RS14825 and U33_RS14895 and U33_RS14930 and U33_RS14910 and U33_RS11535 and U33_RS14355 and U33_RS09550 and U33_RS06335 and U33_RS14940 and U33_RS14970 and U33_RS14995 and U33_RS06715 and U33_RS14965 and U33_RS06410 and U33_RS09590 and U33_RS11590 and U33_RS14980 and U33_RS14920 and U33_RS14950 and U33_RS14900

4. RNA transcription
   -> RNA transcription  (cytosol)
   Genes: U33_RS09805 and unknown gene and U33_RS11250 and U33_RS06395 and U33_RS09635 and U33_RS17355 and U33_RS06400 and U33_RS17250 and U33_RS10740 and unknown gene and U33_RS09670 and U33_RS17360 and U33_RS14860

Boundary reactions, cytosol, leaves the system: 4-Hydroxy-benzyl alcohol; 5-deoxyribose; 5-Methylthio-D-ribose; S-Adenosyl-4-methylthio-2-oxobutanoate; Hydroquinone; Sodium; Biotin; 5-Deoxyadenosine; teichuronic acid (GlcA + GalNac, 45 repeating unit).

Boundary reactions, cytosol, both ways: 4,5-dihydroxy-2,3-pentanedione; Produced biomass; Peptidoglycan polymer (n-1 subunits); Sulfur.

Boundary reactions, extracellular space, both ways: 2-Oxobutanoate; 5-Aminosalicylic Acid (Mesalamine); 7-Aminoclonazepam; Acetate; N-Acetyl-5-Aminosalicylic Acid; Acetaldehyde; N-acetyl-D-glucosamine; N-Acetylisoniazid; N-acetylneuraminate; (R)-Acetoin; Adenine; Adenosine; Adenosylcobalamin; 2-Oxoglutarate; D-alanine; L-alanine; L-alanyl-L-aspartate; L-alanyl-L-glutamine; L-alanyl-L-glutamate; L-alanylglycine; L-alanyl-L-histidine; L-alanyl-L-leucine; L-alanyl-L-threonine; 7-Amino Nitrozepam; L-arabinose; Arbutin; L-arginine; Arsenobetaine; arsenite; arsenate; L-aspartate; Biotin; benzoate; Benzamide; calcium(2+); Cob(I)alamin; Cadmium; L-cysteinylglycine; Chloramphenicol; Choline; Choline sulfate; Citrate; Chloride; Carbon dioxide; Co2+; L-Carnitine; crotonobetaine; Cu2+; L-cysteine; Cytidine; Clonazepam; 2-deoxyadenosine; Deoxycytidine; Gemcitabine; 2,2-Difluorodeoxyuridine; Deoxyguanosine; Diacetyl; Deoxyinosine; 2-deoxy-D-ribose; Deoxyuridine; Ethanol; formaldehyde; Fe2+; Fe3+; Ferrichrome; Folate; Formate; D-Fructose; L-Fucose 1-phosphate; D-Glucose 6-phosphate; D-Galactose; galactitol; D-Glucosamine; gamma-butyrobetaine; D-glucose; D-gluconate; L-glutamine; L-glutamate; Glycine; Glycyl-L-asparagine; Glycyl-L-aspartate; glycine betaine; Glycerol; Glycerol 3-phosphate; Gly-Cys; Glycyl-L-glutamine; Glycyl-L-glutamate; Glycylleucine; Glycyl-L-methionine; Glycylphenylalanine; Glycylproline; Glycyl-L-tyrosine; proton; Water; Hydrogen sulfide; Hg2+; L-histidine; L-isoleucine; Inosine; Isoniazid; potassium; D-lactate; L-lactate; Lactose; L-leucine; L-lysine; L-malate; Maltose; Maltohexaose; maltotriose; D-Mannose; D-Mannose 6-phosphate; methanol; D-Methionine; L-methionine; L-methionyl-L-alanine; L-methionine-R-sulfoxide; L-Methionine Sulfoxide; magnesium; Mn2+; D-Mannitol; Menaquinone 7; Menaquinone 8; Sodium; Nicotinate; Nicotinamide; Nitrosochloramphenicol; Ammonium; nickel; Nitrite; Nitrate; Nitrazepam, Benzalin, Neozepam; O2; Ornithine; Lead; Protoheme; hydrogenphosphate; Pimelate; (R)-Pantothenate; Diphosphate; L-proline; Putrescine; R406; R788 (Fostamatinib); D-ribose; Riboflavin; Salicin; D-glucitol; D-serine; L-serine.

Boundary reactions, extracellular space, both ways: Siroheme; sulfate; Spermidine; Succinate; Sucrose; Thiamin; Thymidine; trimethylamine; Trimethylamine N-oxide; Trehalose; uracil; Urea; Uridine; L-valine; Xanthine; Zinc.

Subsystem: Exchange/demand reaction